One subsystem of Alcanivorax-pacificus (paromita98/RECONSTRUCTION-OF-GENOME-SCALE-METABOLIC-MODEL), a genome-scale metabolic model of Isoalcanivorax pacificus: 6 reactions and 1 gene.

reaction | equation | compartment | EC | gene rule | PMID
Estradiol-17beta:NAD+ 17-oxidoreductase | NAD + Estradiol ⇌ H+ + NADH + Estrone | cytosol | 1.1.1.62 | NZ_CP004387_1_3891136_3890336 | -
Estradiol-17beta:NADP+ 17-oxidoreductase | NADP + Estradiol ⇌ H+ + NADPH + Estrone | cytosol | 1.1.1.62 | NZ_CP004387_1_3891136_3890336 | -
Estriol:NAD+ 17-oxidoreductase | NAD + Estriol ⇌ H+ + NADH + 16alpha-Hydroxyestrone | cytosol | 1.1.1.62 | NZ_CP004387_1_3891136_3890336 | -
Estriol:NADP+ 17-oxidoreductase | NADP + Estriol ⇌ H+ + NADPH + 16alpha-Hydroxyestrone | cytosol | 1.1.1.62 | NZ_CP004387_1_3891136_3890336 | -
11beta,17beta-dihydroxy-4-androsten-3-one:NAD+ 17-oxidoreductase | NAD + 11beta-Hydroxytestosterone ⇌ H+ + NADH + 4-Androsten-11beta-ol-3,17-dione | cytosol | 1.1.1.62 | NZ_CP004387_1_3891136_3890336 | -
11beta,17beta-dihydroxy-4-androsten-3-one:NADP+ 17-oxidoreductase | NADP + 11beta-Hydroxytestosterone ⇌ H+ + NADPH + 4-Androsten-11beta-ol-3,17-dione | cytosol | 1.1.1.62 | NZ_CP004387_1_3891136_3890336 | -

Subsystem: estradiol biosynthesis I (via estrone)